One subsystem of 1244529.3 (emmamglass/Bacterial_Pathogens_GENRE_Database), a genome-scale metabolic model of Campylobacter fetus subsp. testudinum Sp3: 43 reactions and 14 genes.
The model file names no subsystems; reactions are grouped by the subsystem or pathway that their identifiers have in BiGG, VMH, KEGG or MetaCyc, so a group may be only a fragment of its pathway.
Gene identifiers with a prefix, such as camp:CFT03427_1620, appear to be sequence matches in KEGG and can belong to other species.

reaction | equation | compartment | EC | gene rule | PMID
Acyl-Coenzyme A Ligase | CoA + Palmitate + ATP → Palmitoyl-CoA + PPi + AMP + H+ | cytosol | 6.2.1.3 | camp:CFT03427_1620 | -
[Acyl-Carrier-Protein] Acetyltransferase | CoA + H+ + hexadecanoyl-acp ⇌ Palmitoyl-CoA + ACP | cytosol | - | - | -
3-oxo-hexanoyl-[acyl-carrier protein] synthase | Butyryl-ACP + Malonyl-acyl-carrierprotein- ⇌ 3-Oxohexanoyl-[acp] + CO2 + ACP | cytosol | 2.3.1.179, 2.3.1.180, 2.3.1.41 | camp:CFT03427_1327 | -
3-Hydroxyhexanoyl-[Acyl-Carrier Protein] Reductase | D-3-Hydroxyhexanoyl-[acp] + NADP ⇌ NADPH + 3-Oxohexanoyl-[acp] | cytosol | 1.1.1.100, 2.3.1.85, 2.3.1.86 | hcp:HCN_0758 or pmx:PERMA_1399 or mcak:MCCS_04690 or camp:CFT03427_1325 | -
3-oxoacyl-[acyl-carrier-protein] synthase | Myristoyl-ACP + Malonyl-acyl-carrierprotein- ⇌ 3-oxohexadecanoyl-acp + CO2 + ACP | cytosol | 2.3.1.179, 2.3.1.180, 2.3.1.41 | camp:CFT03427_1327 | -
(3R)-3-Hydroxypalmitoyl-[acyl-carrier-protein]:NADP+ oxidoreductase | R-3-hydroxypalmitoyl-acyl-carrierprotein- + NADP + 2 H+ ⇌ NADPH + 3-oxohexadecanoyl-acp | cytosol | 1.1.1.100, 2.3.1.85, 2.3.1.86 | hcp:HCN_0758 or pmx:PERMA_1399 or mcak:MCCS_04690 or camp:CFT03427_1325 | -
3-oxo-decanoyl-[acyl-carrier protein] synthase | Octanoyl-ACP + Malonyl-acyl-carrierprotein- ⇌ 3-oxodecanoyl-acp + CO2 + ACP | cytosol | 2.3.1.179, 2.3.1.180, 2.3.1.41 | camp:CFT03427_1327 | -
(3R)-3-Hydroxydecanoyl-[acyl-carrier-protein]:NADP+ oxidoreductase | (R)-3-Hydroxydecanoyl-[acyl-carrier protein] + NADP ⇌ NADPH + H+ + 3-oxodecanoyl-acp | cytosol | 1.1.1.100, 2.3.1.85, 2.3.1.86 | hcp:HCN_0758 or pmx:PERMA_1399 or mcak:MCCS_04690 or camp:CFT03427_1325 | -
Beta-Ketoacyl-Acp Synthetase | Dodecanoyl-ACP + Malonyl-acyl-carrierprotein- ⇌ 3-oxotetradecanoyl-acp + CO2 + ACP | cytosol | 2.3.1.179, 2.3.1.180, 2.3.1.41 | camp:CFT03427_1327 | -
3-Oxo-Meristoyl-[Acyl-Carrier Protein] Reductase | NADP + HMA ⇌ NADPH + 3-oxotetradecanoyl-acp | cytosol | 1.1.1.100, 2.3.1.85, 2.3.1.86 | hcp:HCN_0758 or pmx:PERMA_1399 or mcak:MCCS_04690 or camp:CFT03427_1325 | -
3-oxo-octanoyl-[acyl-carrier protein] synthase | Hexanoyl-ACP + H+ + Malonyl-acyl-carrierprotein- ⇌ 3-oxooctanoyl-acp + CO2 + ACP | cytosol | 2.3.1.179, 2.3.1.180, 2.3.1.41 | camp:CFT03427_1327 | -
(3R)-3-Hydroxyoctanoyl-[acyl-carrier-protein]:NADP+ oxidoreductase | (R)-3-Hydroxyoctanoyl-[acyl-carrier protein] + NADP ⇌ NADPH + H+ + 3-oxooctanoyl-acp | cytosol | 1.1.1.100, 2.3.1.85, 2.3.1.86 | hcp:HCN_0758 or pmx:PERMA_1399 or mcak:MCCS_04690 or camp:CFT03427_1325 | -
Acetoacetyl-[Acyl-Carrier Protein] Synthase | Acetyl-ACP + Malonyl-acyl-carrierprotein- ⇌ Acetoacetyl-ACP + CO2 + ACP | cytosol | 2.3.1.179, 2.3.1.180, 2.3.1.41 | camp:CFT03427_1327 | -
(3R)-3-Hydroxybutanoyl-[acyl-carrier protein]:NADP+ oxidoreductase | (R)-3-Hydroxybutanoyl-[acyl-carrier protein] + NADP ⇌ NADPH + Acetoacetyl-ACP | cytosol | 1.1.1.100, 2.3.1.85, 2.3.1.86 | hcp:HCN_0758 or pmx:PERMA_1399 or mcak:MCCS_04690 or camp:CFT03427_1325 | -
3-oxo-dodecanoyl-[acyl-carrier protein] synthase | Decanoyl-ACP + Malonyl-acyl-carrierprotein- ⇌ 3-oxododecanoyl-acp + CO2 + ACP | cytosol | 2.3.1.179, 2.3.1.180, 2.3.1.41 | camp:CFT03427_1327 | -
3-Oxo-Dodecanoyl-[Acyl-Carrier Protein] Reductase | D-3-Hydroxydodecanoyl-[acp] + NADP ⇌ NADPH + 3-oxododecanoyl-acp | cytosol | 1.1.1.100, 2.3.1.85, 2.3.1.86 | hcp:HCN_0758 or pmx:PERMA_1399 or mcak:MCCS_04690 or camp:CFT03427_1325 | -
3-Oxoacyl-[Acyl-Carrier-Protein] Synthase Homolog | hexadecanoyl-acp + H+ + Malonyl-acyl-carrierprotein- ⇌ 3-Oxostearoyl-[acp] + CO2 + ACP | cytosol | 2.3.1.-, 2.3.1.179, 2.3.1.41 | camp:CFT03427_1327 | -
FabD | H+ + Malonyl-CoA + ACP ⇌ CoA + Malonyl-acyl-carrierprotein- | cytosol | 2.3.1.39, 2.3.1.85, 2.3.1.86 | camp:CFT03427_1476 | -
3-oxoacyl-[acyl-carrier-protein] reductase | NADPH + H+ + 3-Oxostearoyl-[acp] ⇌ 3-Hydroxystearoyl-[acp] + NADP | cytosol | 1.1.1.100 | hcp:HCN_0758 or pmx:PERMA_1399 or mcak:MCCS_04690 or camp:CFT03427_1325 | -
3-Hydroxyacyl-Thioester Dehydratase | 3-Hydroxystearoyl-[acp] ⇌ H2O + (2E)-Octadecenoyl-[acp] | cytosol | 4.2.1.- | camp:CFT03427_0321 | -
Trans-Octadec-2-Enoyl-[Acyl-Carrier-Protein] Reductase | Stearoyl-[acyl-carrier protein] + NAD ⇌ (2E)-Octadecenoyl-[acp] + NADH + H+ | cytosol | 1.3.1.-, 1.3.1.9 | ncb:C0V82_11810 or cfp:CR44_07035 | -
ACCOACr | H2CO3 + ATP + Acetyl-CoA → Malonyl-CoA + ADP + Phosphate + H+ | cytosol | 6.4.1.2 | camp:CFT03427_0258 or camp:CFT03427_1521 or camp:CFT03427_1328 or cff:CFF8240_1565 | -
C-acyltransferase(decarboxylating, oxoacyl- and enoyl-reducing) | NAD + Myristoyl-ACP ⇌ (2E)-Tetradecenoyl-[acp] + NADH + 2 H+ | cytosol | 1.3.1.9, 2.3.1.86 | ncb:C0V82_11810 or cfp:CR44_07035 | -
Fatty-Acid Synthase | HMA ⇌ H2O + (2E)-Tetradecenoyl-[acp] | cytosol | 2.3.1.85, 2.3.1.86, 4.2.1.59 | camp:CFT03427_0321 | -
C-acyltransferase(decarboxylating, oxoacyl- and enoyl-reducing and | NADP + Myristoyl-ACP ⇌ NADPH + 2 H+ + (2E)-Tetradecenoyl-[acp] | cytosol | 1.3.1.10, 2.3.1.85 | cfp:CR44_07035 | -
Fatty-Acid Synthase | (R)-3-Hydroxyoctanoyl-[acyl-carrier protein] ⇌ H2O + (2E)-Octenoyl-[acp] | cytosol | 2.3.1.85, 2.3.1.86, 4.2.1.58 | camp:CFT03427_0321 | -
Trans Oct-2-Enoyl-[Acp] Reductase | NAD + Octanoyl-ACP ⇌ (2E)-Octenoyl-[acp] + NADH + H+ | cytosol | 1.3.1.9, 2.3.1.86 | ncb:C0V82_11810 or cfp:CR44_07035 | -
Enoyl-[Acyl-Carrier-Protein] Reductase (Nadph) (N-C8:0) | NADPH + H+ + (2E)-Octenoyl-[acp] ⇌ NADP + Octanoyl-ACP | cytosol | 1.3.1.10, 1.3.1.39, 2.3.1.85 | cfp:CR44_07035 | -
Fatty-Acid Synthase | D-3-Hydroxyhexanoyl-[acp] ⇌ H2O + (2E)-Hexenoyl-[acp] | cytosol | 2.3.1.85, 2.3.1.86, 4.2.1.58 | camp:CFT03427_0321 | -
Trans Hex-2-Enoyl-[Acp]-Reductase | NAD + Hexanoyl-ACP ⇌ (2E)-Hexenoyl-[acp] + NADH + H+ | cytosol | 1.3.1.9, 2.3.1.86 | ncb:C0V82_11810 or cfp:CR44_07035 | -
Enoyl-[Acyl-Carrier-Protein] Reductase (Nadph) (N-C6:0) | NADPH + H+ + (2E)-Hexenoyl-[acp] ⇌ NADP + Hexanoyl-ACP | cytosol | 1.3.1.10, 1.3.1.39, 2.3.1.85 | cfp:CR44_07035 | -
Fatty-Acid Synthase | (R)-3-Hydroxydecanoyl-[acyl-carrier protein] ⇌ H2O + H+ + (2E)-Decenoyl-[acp] | cytosol | 2.3.1.85, 2.3.1.86, 4.2.1.58 | camp:CFT03427_0321 | -
2enoyl-acp reductase (c10:0) | NAD + Decanoyl-ACP ⇌ (2E)-Decenoyl-[acp] + NADH + 2 H+ | cytosol | 1.3.1.9, 2.3.1.86 | ncb:C0V82_11810 or cfp:CR44_07035 | -
Enoyl-[Acyl-Carrier-Protein] Reductase (Nadph) (N-C10:0) | NADPH + 2 H+ + (2E)-Decenoyl-[acp] ⇌ NADP + Decanoyl-ACP | cytosol | 1.3.1.10, 2.3.1.85 | cfp:CR44_07035 | -
Crotonoyl-[Acyl-Carrier-Protein] Hydratase | (R)-3-Hydroxybutanoyl-[acyl-carrier protein] ⇌ H2O + But-2-enoyl-[acyl-carrier protein] | cytosol | 4.2.1.58 | camp:CFT03427_0321 | -
2enoyl-acp reductase (c4:0) | NAD + Butyryl-ACP ⇌ But-2-enoyl-[acyl-carrier protein] + NADH + 2 H+ | cytosol | 1.3.1.9, 2.3.1.86 | ncb:C0V82_11810 or cfp:CR44_07035 | -
Enoyl-[Acyl-Carrier-Protein] Reductase (Nadph) (N-C4:0) | NADPH + 2 H+ + But-2-enoyl-[acyl-carrier protein] ⇌ NADP + Butyryl-ACP | cytosol | 1.3.1.10 | cfp:CR44_07035 | -
Fatty-Acid Synthase | D-3-Hydroxydodecanoyl-[acp] ⇌ H2O + (2E)-Dodecenoyl-[acp] | cytosol | 2.3.1.85, 2.3.1.86, 4.2.1.58 | camp:CFT03427_0321 | -
Trans Dodec-2-Enoyl-[Acp] Reductase | NAD + Dodecanoyl-ACP ⇌ (2E)-Dodecenoyl-[acp] + NADH + 2 H+ | cytosol | 1.3.1.9, 2.3.1.86 | ncb:C0V82_11810 or cfp:CR44_07035 | -
Enoyl-[Acyl-Carrier-Protein] Reductase (Nadph) (N-C12:0) | NADPH + 2 H+ + (2E)-Dodecenoyl-[acp] ⇌ NADP + Dodecanoyl-ACP | cytosol | 1.3.1.10, 1.3.1.39, 2.3.1.85 | cfp:CR44_07035 | -
Fatty-Acid Synthase | 2 H+ + R-3-hydroxypalmitoyl-acyl-carrierprotein- ⇌ H2O + (2E)-Hexadecenoyl-[acp] | cytosol | 2.3.1.85, 2.3.1.86, 4.2.1.61 | camp:CFT03427_0321 | -
2enoyl-acp reductase (c16:0) | NAD + hexadecanoyl-acp ⇌ (2E)-Hexadecenoyl-[acp] + NADH + H+ | cytosol | 1.3.1.9, 2.3.1.86 | ncb:C0V82_11810 or cfp:CR44_07035 | -
Hexadecanoyl-[Acyl-Carrier Protein:Malonyl-Coa | NADPH + H+ + (2E)-Hexadecenoyl-[acp] ⇌ NADP + hexadecanoyl-acp | cytosol | 1.3.1.10, 2.3.1.85 | cfp:CR44_07035 | -

Genes: camp:CFT03427_1620, camp:CFT03427_0258, camp:CFT03427_1521, camp:CFT03427_1328, cff:CFF8240_1565, camp:CFT03427_1327, hcp:HCN_0758, pmx:PERMA_1399, mcak:MCCS_04690, camp:CFT03427_1325, ncb:C0V82_11810, cfp:CR44_07035, camp:CFT03427_1476, camp:CFT03427_0321

Subsystem: Fatty acid biosynthesis